SRR9275024.asm1 (Gibbons-Lab/2021_microbiome_course_data): Cofactor and Prosthetic Group Metabolism
Organism: an organism or community that the file does not name
18 reactions and 16 genes.
The model file names no subsystems; reactions are grouped by the subsystem or pathway that their identifiers have in BiGG, VMH, KEGG or MetaCyc, so a group may be only a fragment of its pathway.

- 4-(cytidine 5'-diphospho)-2-C-methyl-D-erythritol + ATP -> 2-phospho-4-(cytidine 5'-diphospho)-2-C-methyl-D-erythritol + ADP + H+ in the cytosol. 4-(cytidine 5'-diphospho)-2-C-methyl-D-erythritol kinase, encoded by k141_65_15.
- ATP + Dephospho-CoA -> ADP + CoA + H+ in the cytosol. Dephospho-CoA kinase, encoded by k141_13_55.
- ATP + GTP -> AMP + Guanosine 3'-diphosphate 5'-triphosphate + H+ in the cytosol. ATP:GTP 3'-diphosphotransferase (EC 2.7.6.5), encoded by k141_56_38 or k141_56_71.
- 4-Amino-5-hydroxymethyl-2-methylpyrimidine + ATP -> 4-Amino-2-methyl-5-phosphomethylpyrimidine + ADP + H+ in the cytosol. Hydroxymethylpyrimidine kinase (ATP), encoded by k141_53_19.
- ATP + H+ + Lipoate -> Lipoyl-AMP + Diphosphate in the cytosol. Lipoate-ATP adenylate transferase, encoded by k141_16_22.
- ATP + NAD+ -> ADP + NADP+ + H+ in the cytosol. NAD kinase, encoded by k141_13_5.
- ATP + Pyridoxal -> ADP + Pyridoxal 5'-phosphate + H+ in the cytosol. Pyridoxal kinase, encoded by k141_53_19.
- ATP + Riboflavin C17H20N4O6 -> ADP + FMN C17H19N4O9P + H+ in the cytosol. Riboflavin kinase, encoded by k141_61_88.
- ATP + FMN C17H19N4O9P + H+ -> FAD + Diphosphate in the cytosol. FMN adenylyltransferase, encoded by k141_61_88.
- Fe2+ + Staphyloferrin A <-> Iron bound extracellular staphyloferrin A in the extracellular space. Staphyloferrin A Mediated Iron Acquisition, encoded by k141_13_51.
- Fe2+ + Staphyloferrin B <-> Iron bound extracellular staphyloferrin B in the extracellular space. Staphyloferrin B Mediated Iron Acquisition, encoded by k141_13_51.
- Hydrogen peroxide + Reduced thioredoxin -> 2 H2O + Oxidized thioredoxin in the cytosol. Hydrogen peroxide reductase (thioredoxin) (EC 1.11.1.15, 1.11.1.16), encoded by k141_16_14 or k141_25_24 or k141_46_15 or (k141_16_14 and k141_46_15).
- ATP + L-Cysteine + 1-deoxy-D-xylulose 5-phosphate + L-Tyrosine -> 4-Hydroxy-benzyl alcohol + 4-Methyl-5-(2-phosphoethyl)-thiazole + L-Alanine + AMP + CO2 + H2O + Diphosphate + H+ in the cytosol. Thiazole phosphate synthesis, encoded by k141_56_10.
- GcvH N6-(lipoyl)lysine + Glycine + H+ -> CO2 + S-Aminomethyldihydrolipoylprotein (gcvH) in the cytosol. Glycine-cleavage complex, encoded by k141_16_18.
- S-Aminomethyldihydrolipoylprotein (gcvH) + 5,6,7,8-Tetrahydrofolate -> Dihydrolipolprotein (gcvH) + 5,10-Methylenetetrahydrofolate + Ammonium in the cytosol. Glycine cleavage complex, encoded by k141_16_18.
- Dihydrolipolprotein (gcvH) + NAD+ <-> GcvH N6-(lipoyl)lysine + H+ + NADH in the cytosol. Glycine-cleavage complex, encoded by k141_16_18 and k141_58_8.
- N-Lipoyl gcvh-L protein + NAD+ -> N-Lipoyl ADP-ribose gcvh-L protein + Nicotinamide in the cytosol. GcvH-L complex ADP ribosylation, no gene assigned.
- N-Lipoyl ADP-ribose gcvh-L protein + H2O -> ADPribose + N-Lipoyl gcvh-L protein + H+ in the cytosol. GcvH-L complex reverse ADP ribosylation, encoded by k141_17_36.